Arginine and proline metabolism in Lacticaseibacillus casei 32G
Subsystem of Lactobacillus casei 32G (Tjmoutinho/Lactobacillus), a genome-scale metabolic model of Lacticaseibacillus casei 32G. It holds 11 reactions and 12 genes.
The model file names no subsystems; reactions are grouped by the subsystem or pathway that their identifiers have in BiGG, VMH, KEGG or MetaCyc, so a group may be only a fragment of its pathway.

1. ATP:L-glutamate 5-phosphotransferase (rxn00179_c), EC 2.7.2.11
   ATP + L-Glutamate ⇌ ADP + L-Glutamyl 5-phosphate  (cytosol)
   Genes: 1051652_._3_._peg_._2567

2. L-glutamate-5-semialdehyde:NADP+ 5-oxidoreductase (phosphorylating) (rxn02373_c), EC 1.2.1.41
   NADPH + H+ + L-Glutamyl 5-phosphate → NADP + Phosphate + L-Glutamate5-semialdehyde  (cytosol)
   Genes: 1051652_._3_._peg_._2566

3. L-glutamate 5-semialdehyde dehydratase (spontaneous) (rxn02374_c)
   L-Glutamate5-semialdehyde → H2O + H+ + 1-Pyrroline-5-carboxylate  (cytosol)

4. L-Proline:NADP+ 5-oxidoreductase (rxn00931_c), EC 1.5.1.2
   NADP + L-Proline ⇌ NADPH + 2 H+ + 1-Pyrroline-5-carboxylate  (cytosol)
   Genes: 1051652_._3_._peg_._2017 or 1051652_._3_._peg_._2018

5. L-Proline:NAD+ 5-oxidoreductase (rxn00929_c), EC 1.5.1.2
   NAD + L-Proline ⇌ NADH + 2 H+ + 1-Pyrroline-5-carboxylate  (cytosol)
   Genes: 1051652_._3_._peg_._2017 or 1051652_._3_._peg_._2018

6. gamma-glutamyl-gamma aminobutyric acid dehydrogenase (rxn05127_c), EC 1.2.1.-
   H2O + NADP + gamma-glutamyl-gamma-butyraldehyde → NADPH + 2 H+ + gamma-Glutamyl-GABA  (cytosol)
   Genes: 1051652_._3_._peg_._121

7. 4-aminobutanal:NAD+ 1-oxidoreductase (rxn01851_c), EC 1.2.1.-, 1.2.1.19, 1.2.1.3
   H2O + NAD + 4-Aminobutanal → NADH + 2 H+ + GABA  (cytosol)
   Genes: 1051652_._3_._peg_._121 or 1051652_._3_._peg_._2625

8. L-Arginine:4-aminobutanoate amidinotransferase (rxn01461_c), EC 2.1.4.1
   L-Arginine + GABA ⇌ Ornithine + 4-Guanidinobutanoate  (cytosol)
   Genes: 1051652_._3_._peg_._2927 or 1051652_._3_._peg_._478

9. L-ornithine carboxy-lyase (putrescine-forming) (rxn00470_c), EC 4.1.1.17
   Ornithine + H+ → CO2 + Putrescine  (cytosol)
   Genes: (1051652_._3_._peg_._1908 or 1051652_._3_._peg_._1909) or 1051652_._3_._peg_._119

10. L-ornithine ammonia-lyase (cyclizing; L-proline-forming) (rxn00471_c), EC 4.3.1.12
   Ornithine ⇌ NH3 + L-Proline  (cytosol)
   Genes: 1051652_._3_._peg_._457

11. rxn05126 (rxn05126_c), EC 1.2.1.-
   H2O + NAD + gamma-glutamyl-gamma-butyraldehyde → NADH + 2 H+ + gamma-Glutamyl-GABA  (cytosol)
   Genes: 1051652_._3_._peg_._121

Genes: 1051652_._3_._peg_._2567, 1051652_._3_._peg_._1908, 1051652_._3_._peg_._1909, 1051652_._3_._peg_._119, 1051652_._3_._peg_._121, 1051652_._3_._peg_._457, 1051652_._3_._peg_._2017, 1051652_._3_._peg_._2018, 1051652_._3_._peg_._2927, 1051652_._3_._peg_._478, 1051652_._3_._peg_._2625, 1051652_._3_._peg_._2566